One subsystem of AGORA2 Salmonella enterica subsp enterica serovar Enteritidis str 639672 46, a genome-scale metabolic model of Salmonella enterica subsp enterica serovar Enteritidis str 639672 46, version 2.01: 9 reactions and 12 genes.

- 2 Acetyl-CoA <-> Acetoacetyl-CoA + CoA in the cytosol. Acetyl Coenzyme A C-Acetyltransferase (EC 2.3.1.9), encoded by (SEEE7246_RS25305 or SEEE7246_RS24785) or (SEEE7246_RS24785 or SEEE7246_RS25305 or SEEE7246_RS45530).
- chorismate + L-glutamine -> anthranilate + L-glutamate + H+ + Pyruvate in the cytosol. anthranilate synthase (EC 4.1.3.27), encoded by 910418.3.2166_2_5.peg or 910418.3.2167_1.peg.
- anthranilate + 5-Phospho-alpha-D-ribose 1-diphosphate -> Diphosphate + N-(5-Phospho-D-ribosyl)anthranilate in the cytosol. anthranilate phosphoribosyltransferase (EC 2.4.2.18), encoded by 910418.3.2166_2_5.peg.
- N-(5-Phospho-D-ribosyl)anthranilate <-> 1-(2-Carboxyphenylamino)-1-deoxy-D-ribulose 5-phosphate in the cytosol. phosphoribosylanthranilate isomerase (EC 5.3.1.24), encoded by 910418.3.2165_9_6.peg.
- 1-(2-Carboxyphenylamino)-1-deoxy-D-ribulose 5-phosphate + H+ -> C-(3-Indolyl)-glycerol 3-phosphate + CO2 + H2O in the cytosol. indole-3-glycerol-phosphate synthase (EC 4.1.1.48), encoded by 910418.3.2165_9_6.peg.
- C-(3-Indolyl)-glycerol 3-phosphate + L-serine -> Glyceraldehyde 3-phosphate + H2O + L-tryptophan in the cytosol. tryptophan synthase (indoleglycerol phosphate) (EC 4.2.1.20), encoded by 910418.3.2163_10.peg or 910418.3.2164_11.peg.
- C-(3-Indolyl)-glycerol 3-phosphate <-> Glyceraldehyde 3-phosphate + Indole in the cytosol. (1S,2R)-1-C-(indol-3-yl)glycerol 3-phosphate (EC 4.2.1.20), encoded by SEEE7246_RS34085 and SEEE7246_RS34080.
- Indole + L-serine -> H2O + L-tryptophan in the cytosol. tryptophan synthase (indole) (EC 4.2.1.122, 4.2.1.20), encoded by SEEE7246_RS34080 and SEEE7246_RS34085.
- chorismate + Ammonium -> anthranilate + H2O + H+ + Pyruvate in the cytosol. anthranilate synthase 2 (EC 4.1.3.27), encoded by SEEE7246_RS34095 and SEEE7246_RS34100.

Genes: SEEE7246_RS25305, SEEE7246_RS24785, SEEE7246_RS45530, 910418.3.2166_2_5.peg, 910418.3.2167_1.peg, SEEE7246_RS34095, SEEE7246_RS34100, 910418.3.2165_9_6.peg, 910418.3.2163_10.peg, 910418.3.2164_11.peg, SEEE7246_RS34080, SEEE7246_RS34085

Subsystem: Tryptophan metabolism